Organism: Homo sapiens
Category: Metabolic

## Summary
A triglyceride (TG, triacylglycerol, TAG, or triacylglyceride) is an ester derived from glycerol and three fatty acids. Triglycerides are the main constituents of body fat in humans and other animals, as well as vegetable fat. They are also present in the blood to enable the bidirectional transference of adipose fat and blood glucose from the liver, and are a major component of human skin oils. (Wikipedia) De novo biosynthesis of triglycerides is also known as the phosphatidic acid pathway, and it is mainly associated with the liver and adipose tissue. All membrane-localized enzymes are coloured dark green in the image. First, dihydroxyacetone phosphate (or glycerone phosphate) from glycolysis is used by the cytosolic enzyme glycerol-3-phosphate dehydrogenase [NAD(+)] to synthesize sn-glycerol 3-phosphate. Second, the mitochondrial outer membrane enzyme glycerol-3-phosphate acyltransferase esterifies an acyl-group to the sn-1 position of sn-glycerol 3-phosphate to form 1-acyl-sn-glycerol 3-phosphate (lysophosphatidic acid or LPA). The next three steps are localized to the endoplasmic reticulum membrane. The enzyme 1-acyl-sn-glycerol-3-phosphate acyltransferase converts LPA into phosphatidic acid (1,2-diacyl-sn-glycerol 3-phosphate) by esterifying an acyl-group to the sn-2 position of the glycerol backbone. Next, magnesium-dependent phosphatidate phosphatase catalyzes the conversion of phosphatidic acid into diacylglycerol. Last, the enzyme diacylglycerol O-acyltransferase synthesizes triacylglycerol from diacylglycerol and a fatty acyl-CoA.

## Reactions and transport
1. NADH + Dihydroxyacetone phosphate + Hydrogen Ion => NAD + Glycerol 3-phosphate; catalyst: Glycerol-3-phosphate dehydrogenase [NAD(+)], cytoplasmic (GPD1)
2. Nervonoyl-CoA + Glycerol 3-phosphate => Coenzyme A + LPA(24:1(15Z)/0:0); catalyst: Glycerol-3-phosphate acyltransferase 1, mitochondrial (GPAM)
3. Dihomo-gamma-Linolenoyl-CoA + LPA(24:1(15Z)/0:0) => Coenzyme A + PA(24:1(15Z)/20:3(8Z,11Z,14Z)); catalyst: 1-acyl-sn-glycerol-3-phosphate acyltransferase alpha (AGPAT1)
4. PA(24:1(15Z)/20:3(8Z,11Z,14Z)) + Water => DG(24:1(15Z)/20:3(8Z,11Z,14Z)/0:0) + Phosphate; catalyst: Phosphatidate phosphatase LPIN1 (LPIN1)
5. Nervonoyl-CoA + DG(24:1(15Z)/20:3(8Z,11Z,14Z)/0:0) => Coenzyme A + TG(24:1(15Z)/20:3(8Z,11Z,14Z)/24:1(15Z)); catalyst: Diacylglycerol O-acyltransferase 1 (DGAT1)

## Linked pathways
Glycolysis via Dihydroxyacetone phosphate

## Proteins
Glycerol-3-phosphate acyltransferase 1, mitochondrial (GPAM, Q9HCL2); Glycerol-3-phosphate dehydrogenase [NAD(+)], cytoplasmic (GPD1, P21695); 1-acyl-sn-glycerol-3-phosphate acyltransferase alpha (AGPAT1, Q99943); Diacylglycerol O-acyltransferase 1 (DGAT1, O75907); Phosphatidate phosphatase LPIN1 (LPIN1, Q14693)

## Metabolites
Coenzyme A; DG(24:1(15Z)/20:3(8Z,11Z,14Z)/0:0); Dihomo-gamma-Linolenoyl-CoA; Dihydroxyacetone phosphate; Glycerol 3-phosphate; Hydrogen Ion; LPA(24:1(15Z)/0:0); NAD; NADH; Nervonoyl-CoA; PA(24:1(15Z)/20:3(8Z,11Z,14Z)); Phosphate; TG(24:1(15Z)/20:3(8Z,11Z,14Z)/24:1(15Z)); Water

## References
PMID 18238778, PMID 21873652, PMID 16214399, PMID 8944226, PMID 24549054, PMID 7772607, PMID 14702039, PMID 17974005

Pathway: De Novo Triacylglycerol Biosynthesis TG(24:1(15Z)/20:3(8Z,11Z,14Z)/24:1(15Z)) (SMP0037126, PW038029)